The Consensus Genome-Scale Metabolic Model of Yeast (SandraCastilloPriego/CarveFungi): Alanine, aspartate and glutamate metabolism
Organism: Saccharomyces cerevisiae S288C
21 reactions and 26 genes.

1. 1-pyrroline-5-carboxylate dehydrogenase (r_0012), EC 1.2.1.88
   1-pyrroline-5-carboxylate + 2 H2O + NAD => H+ + L-glutamate + NADH  (mitochondrion)
   Genes: PUT2
   Evidence: PMID 387737
   Note: rxnDirection curated (PR #227)

2. aspartate transaminase (r_0217), EC 2.6.1.1
   L-glutamate + oxaloacetate => 2-oxoglutarate + L-aspartate  (mitochondrion)
   Genes: AAT1
   Evidence: PMID 1482685
   Note: No significant mitochondrial flux Closed in the default model.

3. L-alanine transaminase (r_0674), EC 2.6.1.2
   2-oxoglutarate + L-alanine <=> L-glutamate + pyruvate  (mitochondrion)
   Genes: ALT1

4. alanine glyoxylate aminotransferase (r_0156), EC 2.6.1.44
   glyoxylate + L-alanine => L-glycine + pyruvate  (cytoplasm)
   Genes: AGX1

5. L-Alanine:2-oxoglutarate aminotransferase (r_4226), EC 2.6.1.2
   2-oxoglutarate + L-alanine <=> L-glutamate + pyruvate  (cytoplasm)
   Genes: ALT2
   Note: added after new annotation (PR #142)

6. aspartate transaminase (r_0216), EC 2.6.1.1
   2-oxoglutarate + L-aspartate <=> L-glutamate + oxaloacetate  (cytoplasm)
   Genes: AAT2
   Evidence: PMID 1859361

7. glutamate decarboxylase (r_0469), EC 4.1.1.15
   H+ + L-glutamate => CO2 + gamma-aminobutyrate  (cytoplasm)
   Genes: GAD1
   Evidence: PMID 11031268

8. 4-aminobutyrate transaminase (r_0068), EC 2.6.1.19
   2-oxoglutarate + gamma-aminobutyrate => L-glutamate + succinic semialdehyde  (cytoplasm)
   Genes: UGA1
   Evidence: PMID 10590462

9. glutamate dehydrogenase (NAD) (r_0470), EC 1.4.1.2
   H2O + L-glutamate + NAD => 2-oxoglutarate + ammonium + H+ + NADH  (cytoplasm)
   Genes: GDH2
   Evidence: PMID 14554197

10. glutamate dehydrogenase (NADP) (r_0471), EC 1.4.1.4
   2-oxoglutarate + ammonium + H+ + NADPH => H2O + L-glutamate + NADP(+)  (cytoplasm)
   Genes: GDH3 or GDH1

11. glutamine synthetase (r_0476), EC 6.3.1.2
   ammonium + ATP + L-glutamate => ADP + H+ + L-glutamine + phosphate  (cytoplasm)
   Genes: GLN1
   Evidence: PMID 9611819

12. asparagine synthase (glutamine-hydrolysing) (r_0211), EC 6.3.5.4
   ATP + H2O + L-aspartate + L-glutamine => AMP + diphosphate + H+ + L-asparagine + L-glutamate  (cytoplasm)
   Genes: ASN2 or ASN1
   Evidence: PMID 9881155

13. L-asparaginase (r_0679), EC 3.5.1.1
   H2O + L-asparagine => ammonium + L-aspartate  (cytoplasm)
   Genes: ASP1
   Evidence: PMID 8026756

14. glutamate synthase (NADH2) (r_0472), EC 1.4.1.14
   2-oxoglutarate + H+ + L-glutamine + NADH => 2 L-glutamate + NAD  (cytoplasm)
   Genes: GLT1
   Evidence: PMID 9657994

15. glutaminase (r_0475)
   H2O + L-glutamine => ammonium + L-glutamate  (cytoplasm)
   Genes: SNO3 or SNO2
   Evidence: PMID 3309138

16. glutamine-fructose-6-phosphate transaminase (r_0477), EC 2.6.1.16
   D-fructose 6-phosphate + L-glutamine => alpha-D-glucosamine 6-phosphate + L-glutamate  (cytoplasm)
   Genes: GFA1
   Evidence: PMID 2656689
   Note: alternative MetaNetX ID MNXR124393 (PR #220)

17. succinate-semialdehyde dehydrogenase (NADP) (r_1023), EC 1.2.1.16
   H2O + NADP(+) + succinic semialdehyde => 2 H+ + NADPH + succinate  (cytoplasm)
   Genes: UGA2
   Evidence: PMID 11031268

18. Monoamide of a dicarboxylic acid amidohydrolase (r_4336), EC 3.5.1.3
   H2O + 2-Oxoglutaramate <=> 2-oxoglutarate + ammonium  (cytoplasm)
   Genes: NIT3
   Note: added after new annotation (PR #142)

19. threo-3-hydroxy-L-aspartate ammonia-lyase (r_4206), EC 4.3.1.16
   Threo-3-hydroxy-L-aspartate <=> ammonium + oxaloacetate  (cytoplasm)
   Genes: SRY1
   Note: added after new annotation (PR #142)

20. aspartate transaminase (r_0218), EC 2.6.1.1
   2-oxoglutarate + L-aspartate <=> L-glutamate + oxaloacetate  (peroxisome)
   Genes: AAT2
   Evidence: PMID 9288922

21. L-asparaginase (r_0680), EC 3.5.1.1
   H2O + L-asparagine => ammonium + L-aspartate  (extracellular)
   Genes: ASP3-1 or ASP3-2 or ASP3-3 or ASP3-4
   Evidence: PMID 3042786